Cardiolipin Biosynthesis CL(20:3(11Z,14Z,17Z)/18:4(6Z,9Z,12Z,15Z)/22:6(4Z,7Z,10Z,13Z,16Z,19Z)/22:5(7Z,10Z,13Z,16Z,19Z)) (SMP0326532)

Organism: Mus musculus
Category: Metabolite Pathway / Metabolic

Description:
Cardiolipin (CL) is an important component of the inner mitochondrial membrane where it constitutes about 20% of the total lipid composition. It is essential for the optimal function of numerous enzymes that are involved in mitochondrial energy metabolism (Wikipedia). Cardiolipin biosynthesis occurs mainly in the mitochondria, but there also exists an alternative synthesis route for CDP-diacylglycerol that takes place in the endoplasmic reticulum. This second route may supplement this pathway. All membrane-localized enzymes are coloured dark green in the image. First, dihydroxyacetone phosphate (or glycerone phosphate) from glycolysis is used by the cytosolic enzyme glycerol-3-phosphate dehydrogenase [NAD(+)] to synthesize sn-glycerol 3-phosphate. Second, the mitochondrial outer membrane enzyme glycerol-3-phosphate acyltransferase esterifies an acyl-group to the sn-1 position of sn-glycerol 3-phosphate to form 1-acyl-sn-glycerol 3-phosphate (lysophosphatidic acid or LPA). Third, the enzyme 1-acyl-sn-glycerol-3-phosphate acyltransferase converts LPA into phosphatidic acid (PA or 1,2-diacyl-sn-glycerol 3-phosphate) by esterifying an acyl-group to the sn-2 position of the glycerol backbone. PA is then transferred to the inner mitochondrial membrane to continue cardiolipin synthesis. Fourth, magnesium-dependent phosphatidate cytidylyltransferase catalyzes the conversion of PA into CDP-diacylglycerol. Fifth, CDP-diacylglycerol--glycerol-3-phosphate 3-phosphatidyltransferase synthesizes phosphatidylglycerophosphate (PGP). Sixth, phosphatidylglycerophosphatase and protein-tyrosine phosphatase dephosphorylates PGP to form phosphatidylglycerol (PG). Last, cardiolipin synthase catalyzes the synthesis of cardiolipin by transferring a phosphatidyl group from a second CDP-diacylglycerol to PG. It requires a divalent metal cation cofactor.

Reactions among these elements:
1. Dihydroxyacetone phosphate + NADH => Glycerol 3-phosphate + NAD; catalysed by Glycerol-3-phosphate dehydrogenase [NAD(+)], cytoplasmic (Gpd1)

Proteins:
Glycerol-3-phosphate dehydrogenase [NAD(+)], cytoplasmic (Gpd1, P13707); Glycerol-3-phosphate dehydrogenase [NAD(+)], cytoplasmic (Gpd1, Q5DTS5); 1-Acyl-sn-glycerol-3-phosphate acyltransferase epsilon (Agpat5, Q9D1E8); 1-acyl-sn-glycerol-3-phosphate acyltransferase epsilon (Agpat5, Q8CGN6); Phosphatidate cytidylyltransferase 2 (Cds2, Q99L43); Phosphatidate cytidylyltransferase 2 (Cds2, Q6NSU1); CDP-diacylglycerol--glycerol-3-phosphate 3-phosphatidyltransferase, mitochondrial (Pgs1, Q8BHF7); CDP-diacylglycerol--glycerol-3-phosphate 3-phosphatidyltransferase, mitochondrial (Pgs1, Q8R4R7); Phosphatidylglycerophosphatase and protein-tyrosine phosphatase 1 (Ptpmt1, Q66GT5); Phosphatidylglycerophosphatase and protein-tyrosine phosphatase 1 (Ptpmt1, Q9D622); Glycerol-3-phosphate acyltransferase; Cardiolipin synthase

Genes in the diagram:
Gpam, Crls1

Metabolites:
CDP-DG(22:6(4Z,7Z,10Z,13Z,16Z,19Z)/22:5(7Z,10Z,13Z,16Z,19Z)); Coenzyme A; Cytidine monophosphate; Cytidine triphosphate; Dihydroxyacetone phosphate; Eicosatrienoyl-CoA; Glycerol 3-phosphate; Hydrogen Ion; NAD; NADH; PG(16:0/16:0); Phosphate; Pyrophosphate; Stearidonoyl-CoA; Water

References:
PMID 3027100, PMID 3755721, PMID 3015943, PMID 1721057, PMID 16682971, PMID 16141072